One subsystem of AGORA2 Bacteroides vulgatus ERR2221259, a genome-scale metabolic model of Bacteroides vulgatus ERR2221259, version 2.01: 19 reactions and 13 genes.

1. Alpha-Amylase, Extracellular (Glygn2 -> Glygn4), periplasmatic
   glycogen, structure 2 (glycogenin-1,6-{7[1,4-Glc], 4[1,4-Glc]}) + 8 Water -> 8 D-glucose + glycogen, structure 4 (glycogenin-1,6-{2[1,4-Glc], [1,4-Glc]})  (periplasm)

2. Oligo-1, 6-Glucosidase (Glygn4 -> Glygn5), Extracellular, periplasmatic
   glycogen, structure 4 (glycogenin-1,6-{2[1,4-Glc], [1,4-Glc]}) + Water -> D-glucose + glycogen, structure 5 (glycogenin-2[1,4-Glc])  (periplasm)

3. Glucoamylase, Extracellular (Glygn5 -> Malt), periplasmatic
   glycogen, structure 5 (glycogenin-2[1,4-Glc]) + Water -> Tyr-194 of apo-glycogenin protein (primer for glycogen synthesis) + Maltose  (periplasm)

4. Amylopectin hydrolysis, periplasmatic
   Amylopectin, 900 repeat units + 299 Water -> 300 maltotriose  (periplasm)

5. amylose hydrolysis by alpha-1,4-amylase, periplasmatic
   amylose (n=300 repeat units, alpha-1,4-glc) + 199 Water -> 100 D-glucose + 100 Maltose  (periplasm)

6. 1,4-beta-D-Glucan glucohydrolase, EC 3.2.1.21
   cellobiose + Water -> 2 D-glucose  (cytosol)
   Genes: ERR2221259.contigs.RAST.CDS.818 or ERR2221259.contigs.RAST.CDS.2848

7. beta-glucosidase (methyl-alpha-D-glucoside), EC 3.2.1.21
   Water + alpha-Methyl-D-glucoside <-> D-glucose + methanol  (cytosol)
   Genes: ERR2221259.contigs.RAST.CDS.2848 or ERR2221259.contigs.RAST.CDS.818

8. beta-glucosidase, EC 3.2.1.21
   Water + beta-Methylglucoside <-> D-glucose + methanol  (cytosol)
   Genes: ERR2221259.contigs.RAST.CDS.818 or ERR2221259.contigs.RAST.CDS.2848

9. Maltodextrin glucosidase (dextrin), EC 3.2.1.20
   Dextrin + 5 Water -> 6 D-glucose  (cytosol)

10. glycogen phosphorylase
   Glycogen + hydrogenphosphate -> D-Glucose 1-phosphate  (cytosol)
   Genes: ERR2221259.contigs.RAST.CDS.280 or ERR2221259.contigs.RAST.CDS.1266

11. Maltodextrin Glucosidase (Maltotriose), EC 3.2.1.20
   Water + maltotriose -> D-glucose + Maltose  (cytosol)

12. Amylomaltase (maltotriose), EC 2.4.1.25
   Maltose + maltotriose -> D-glucose + Maltotetraose  (cytosol)
   Genes: ERR2221259.contigs.RAST.CDS.3171

13. Amylomaltase (maltotetraose), EC 2.4.1.25
   Maltose + Maltotetraose -> D-glucose + maltopentaose  (cytosol)
   Genes: ERR2221259.contigs.RAST.CDS.3171

14. Amylomaltase (maltopentaose), EC 2.4.1.25
   Maltose + maltopentaose -> D-glucose + Maltohexaose  (cytosol)
   Genes: ERR2221259.contigs.RAST.CDS.3171

15. Amylomaltase (maltohexaose), EC 2.4.1.25
   Maltose + Maltohexaose -> D-glucose + maltoheptaose  (cytosol)
   Genes: ERR2221259.contigs.RAST.CDS.3171

16. Alpha-Glucosidase, EC 3.2.1.20
   Water + Maltose -> 2 D-glucose  (cytosol)
   Genes: ERR2221259.contigs.RAST.CDS.2879 or ERR2221259.contigs.RAST.CDS.2385 or ERR2221259.contigs.RAST.CDS.2095 or ERR2221259.contigs.RAST.CDS.2643 or ERR2221259.contigs.RAST.CDS.2839

17. maltose O-acetyltransferase, EC 2.3.1.79
   Acetyl-CoA + Maltose <-> Acetyl-maltose + Coenzyme A  (cytosol)
   Genes: ERR2221259.contigs.RAST.CDS.3649 or ERR2221259.contigs.RAST.CDS.629

18. alpha,alpha-trehalose-phosphate synthase (UDP-forming), EC 2.4.1.15
   D-Glucose 6-phosphate + UDPglucose -> proton + alpha,alpha-Trehalose 6-phosphate + UDP  (cytosol)
   Genes: ERR2221259.contigs.RAST.CDS.613

19. trehalose-phosphatase, EC 3.1.3.12
   Water + alpha,alpha-Trehalose 6-phosphate -> hydrogenphosphate + Trehalose  (cytosol)
   Genes: ERR2221259.contigs.RAST.CDS.613

Genes: ERR2221259.contigs.RAST.CDS.3171, ERR2221259.contigs.RAST.CDS.818, ERR2221259.contigs.RAST.CDS.2848, ERR2221259.contigs.RAST.CDS.280, ERR2221259.contigs.RAST.CDS.1266, ERR2221259.contigs.RAST.CDS.2879, ERR2221259.contigs.RAST.CDS.2385, ERR2221259.contigs.RAST.CDS.2095, ERR2221259.contigs.RAST.CDS.2643, ERR2221259.contigs.RAST.CDS.2839, ERR2221259.contigs.RAST.CDS.3649, ERR2221259.contigs.RAST.CDS.629, ERR2221259.contigs.RAST.CDS.613

Subsystem: Starch and sucrose metabolism